One subsystem of model (SysBioChalmers/EnzymeConstrained_humanModels), a genome-scale metabolic model of Homo sapiens: 396 reactions and 67 genes (part 2 of 3).

142. Production of 3-Hydroxyhexadecanoylcarnitinec
   L-carnitine + 3-Hydroxyhexadecanoyl Coenzyme A ⇌ CoA + 3-Hydroxyhexadecanoylcarnitine  (cytosol)
   Genes: CPT1A or CPT1C or CPT1B

143. Fatty Acid Beta Oxidation (C18->C18Oh), Mitochondrial
   FAD + H2O + stearoyl-CoA → FADH2 + (S)-3-Hydroxyoctadecanoyl Coenzyme A  (mitochondria)
   Genes: ACADVL or HADHA
   Evidence: PMID 11751554

144. Transport of (S)-3-Hydroxyoctadecanoyl Coenzyme A from Mitochondria into the Cytosol
   (S)-3-Hydroxyoctadecanoyl Coenzyme A [mitochondria] ⇌ (S)-3-Hydroxyoctadecanoyl Coenzyme A [cytosol]
   Genes: DBI
   Evidence: PMID 20511713, 11859412, 16908521, 8001684

145. Production of 3-Hydroxyoctadecanoylcarnitine
   L-carnitine + (S)-3-Hydroxyoctadecanoyl Coenzyme A ⇌ CoA + 3-Hydroxyoctadecanoyl Carnitine  (cytosol)
   Genes: CPT1A or CPT1C or CPT1B
   Evidence: PMID 7977144

146. Beta Oxidation of Fatty Acid, EC 4.2.1.74
   CoA + dihomo-gamma-linolenoyl-CoA + FAD + H2O + NAD+ → acetyl-CoA + FADH2 + gamma-linolenoyl-CoA + H+ + NADH  (mitochondria)
   Genes: ACADM or ACADS

147. Beta Oxidation of Fatty Acid, EC 4.2.1.74
   5 CoA + gamma-linolenoyl-CoA + 5 H2O + 5 NAD+ + 2 O2 → 5 acetyl-CoA + 5 H+ + 2 H2O2 + 5 NADH + octanoyl-CoA  (mitochondria)
   Genes: ACADM or ACADS

148. Fatty Acid Beta Oxidation (C18:3->C16:3), Mitochondrial
   CoA + FAD + gamma-linolenoyl-CoA + H2O + NAD+ → acetyl-CoA + FADH2 + H+ + NADH + 4,7,10-Hexadecatrienoyl Coenzyme A  (mitochondria)
   Genes: ACADVL or HADHA or HADHB
   Evidence: PMID 20195903, 20490924

149. Fatty Acid Beta Oxidation (C16:3->C16:4), Mitochondrial
   FAD + 4,7,10-Hexadecatrienoyl Coenzyme A → FADH2 + 2,4,7,10-Hexadecatetraenoyl Coenzyme A  (mitochondria)
   Genes: ACADVL

150. Fatty Acid Beta Oxidation (C16:4->C16:3), Mitochondrial
   H+ + NADPH + 2,4,7,10-Hexadecatetraenoyl Coenzyme A → NADP+ + 3,7,10-Hexadecatrienoyl Coenzyme A  (mitochondria)
   Genes: DECR1
   Evidence: PMID 7818482

151. Isomerization (C16:3), Mitochondrial
   3,7,10-Hexadecatrienoyl Coenzyme A → 2,7,10-Hexadecatrienoyl Coenzyme A  (mitochondria)
   Genes: ECI1

152. Fatty Acid Beta Oxidation (C16:3->C14:2), Mitochondrial
   CoA + H2O + NAD+ + 2,7,10-Hexadecatrienoyl Coenzyme A → acetyl-CoA + H+ + NADH + 5,8-Tetradecadienoyl Coenzyme A  (mitochondria)
   Genes: HADHA or HADHB
   Evidence: PMID 20195903, 20490924

153. Fatty Acid Beta Oxidation (C14:2->C12:2), Mitochondrial
   CoA + FAD + H2O + NAD+ + 5,8-Tetradecadienoyl Coenzyme A → acetyl-CoA + FADH2 + H+ + NADH + 3,6-Dodecadienoyl Coenzyme A  (mitochondria)
   Genes: ACADVL or HADHA or HADHB
   Evidence: PMID 20195903, 20490924

154. Isomerization (C12:2), Mitochondrial
   3,6-Dodecadienoyl Coenzyme A → 2,6-Dodecadienoyl Coenzyme A  (mitochondria)
   Genes: ECI1

155. Fatty Acid Beta Oxidation (C12:2->C10:1), Mitochondrial
   CoA + H2O + NAD+ + 2,6-Dodecadienoyl Coenzyme A → 4-cis-decenoyl-CoA + acetyl-CoA + H+ + NADH  (mitochondria)
   Genes: ECHS1 or HADH or ACAA2
   Evidence: PMID 20195903, 20490924

156. Acyl Coenzyme A Oxidase, EC 1.3.3.6
   4-cis-decenoyl-CoA + O2 → 2-trans-4-cis-decadienoyl-CoA + H2O2  (mitochondria)
   Genes: ACOX1
   Evidence: PMID 11356164, 7775433

157. Reduction (C10:2->C10:1), Mitochondrial
   2-trans-4-cis-decadienoyl-CoA + H+ + NADPH → NADP+ + trans-3-decenoyl-CoA  (mitochondria)
   Genes: DECR1
   Evidence: PMID 7818482

158. Beta Oxidation Fatty Acid, EC 4.2.1.74
   (8Z,11Z,14Z,17Z)-eicosatetraenoyl-CoA + CoA + FAD + H2O + NAD+ → (6Z,9Z,12Z,15Z)-octadecatetraenoyl-CoA + acetyl-CoA + FADH2 + H+ + NADH  (mitochondria)
   Genes: ACADM or ACADS

159. Beta Oxidation of Fatty Acid, EC 4.2.1.74
   (6Z,9Z,12Z,15Z)-octadecatetraenoyl-CoA + 5 CoA + FAD + 5 H2O + 5 NAD+ → 5 acetyl-CoA + FADH2 + 5 H+ + 5 NADH + octanoyl-CoA  (mitochondria)
   Genes: ACADM or ACADS

160. Fatty Acid Beta Oxidation (C18:4->C16:4), Mitochondrial
   (6Z,9Z,12Z,15Z)-octadecatetraenoyl-CoA + CoA + FAD + H2O + NAD+ → acetyl-CoA + FADH2 + H+ + NADH + 4,7,10,13-Hexadecatetraenoyl Coenzyme A  (mitochondria)
   Genes: ACADVL or HADHA or HADHB
   Evidence: PMID 20195903, 20490924

161. Fatty Acid Beta Oxidation (C16:4->C16:5), Mitochondrial
   FAD + 4,7,10,13-Hexadecatetraenoyl Coenzyme A → FADH2 + 2,4,7,10,13-Hexadecapentaenoyl Coenzyme A  (mitochondria)
   Genes: ACADVL

162. Fatty Acid Beta Oxidation (C16:5->C16:4), Mitochondrial
   H+ + NADPH + 2,4,7,10,13-Hexadecapentaenoyl Coenzyme A → NADP+ + 3,7,10,13-Hexadecatetraenoyl Coenzyme A  (mitochondria)
   Genes: DECR1
   Evidence: PMID 7818482

163. Isomerization (C16:4), Mitochondrial
   3,7,10,13-Hexadecatetraenoyl Coenzyme A → 2,7,10,13-Hexadecatetraenoyl Coenzyme A  (mitochondria)
   Genes: ECI1

164. Fatty Acid Beta Oxidation (C16:4->C14:3), Mitochondrial
   CoA + H2O + NAD+ + 2,7,10,13-Hexadecatetraenoyl Coenzyme A → acetyl-CoA + H+ + NADH + 5,8,11-Tetradecatrienoyl Coenzyme A  (mitochondria)
   Genes: HADHA or HADHB
   Evidence: PMID 20195903, 20490924

165. Beta Oxidation of Long Chain Fatty Acid, EC 4.2.1.74
   (7Z,10Z,13Z,16Z)-docosatetraenoyl-CoA + CoA + FAD + H2O + NAD+ → acetyl-CoA + arachidonyl-CoA + FADH2 + H+ + NADH  (mitochondria)
   Genes: ACADM or ACADS

166. Beta Oxidation of Long Chain Fatty Acid, EC 1.3.99.3
   arachidonyl-CoA + 9 CoA + 5 FAD + 9 H2O + 9 NAD+ → 10 acetyl-CoA + 5 FADH2 + 9 H+ + 9 NADH  (mitochondria)
   Genes: ACADM or ACADS
   Evidence: PMID 2565344, 3035565

167. Beta Oxidation of Long Chain Fatty Acid, EC 4.2.1.74
   (4Z,7Z,10Z,13Z,16Z)-docosapentaenoyl-CoA + CoA + H2O + NAD+ + O2 → (5Z,8Z,11Z,14Z,17Z)-eicosapentaenoyl-CoA + acetyl-CoA + H+ + H2O2 + NADH  (mitochondria)
   Genes: ACADM or ACADS

168. Beta Oxidation of Fatty Acid, EC 4.2.1.74
   (5Z,8Z,11Z,14Z,17Z)-eicosapentaenoyl-CoA + CoA + H2O + NAD+ → (6Z,9Z,12Z,15Z)-octadecatetraenoyl-CoA + acetyl-CoA + H+ + NADH  (mitochondria)
   Genes: ACADM or ACADS

169. Beta Oxidation of Long Chain Fatty Acid, EC 4.2.1.74
   (4Z,7Z,10Z,13Z,16Z,19Z)-docosahexaenoyl-CoA + CoA + H2O + NAD+ → (5Z,8Z,11Z,14Z,17Z)-eicosapentaenoyl-CoA + acetyl-CoA + H+ + NADH  (mitochondria)
   Genes: ACADM or ACADS
   Evidence: PMID 2565344, 3035565

170. Beta Oxidation of Long Chain Fatty Acid, EC 4.2.1.74
   (15Z)-tetracosenoyl-CoA + 3 CoA + 3 H2O + 3 NAD+ + 3 O2 → 3 acetyl-CoA + 3 H+ + 3 H2O2 + 3 NADH + oleoyl-CoA  (peroxisome)
   Genes: ACAA1 or EHHADH or HSD17B4 or ACOX1

171. Beta Oxidation of Long Chain Fatty Acid, EC 4.2.1.74
   (9Z,12Z,15Z,18Z)-tetracosatetraenoyl-CoA + CoA + H2O + NAD+ + O2 → acetyl-CoA + H+ + H2O2 + NADH + (7Z,10Z,13Z,16Z)-docosatetraenoyl-CoA  (peroxisome)
   Genes: ACAA1 or EHHADH or HSD17B4 or ACOX1

172. Beta Oxidation of Long Chain Fatty Acid, EC 4.2.1.74
   (9Z,12Z,15Z,18Z,21Z)-tetracosapentaenoyl-CoA + CoA + H2O + NAD+ + O2 → acetyl-CoA + H+ + H2O2 + NADH + (7Z,10Z,13Z,16Z,19Z)-docosapentaenoyl-CoA  (peroxisome)
   Genes: ACAA1 or EHHADH or HSD17B4 or ACOX1

173. Beta Oxidation of Long Chain Fatty Acid, EC 4.2.1.74
   (6Z,9Z,12Z,15Z,18Z)-tetracosapentaenoyl-CoA + CoA + H2O + NAD+ + O2 → (4Z,7Z,10Z,13Z,16Z)-docosapentaenoyl-CoA + acetyl-CoA + H+ + H2O2 + NADH  (peroxisome)
   Genes: ACAA1 or EHHADH or HSD17B4 or ACOX1

174. Beta Oxidation of Long Chain Fatty Acid, EC 4.2.1.74
   (4Z,7Z,10Z,13Z,16Z)-docosapentaenoyl-CoA + CoA + H2O + NAD+ + O2 → acetyl-CoA + H+ + H2O2 + NADH + (5Z,8Z,11Z,14Z,17Z)-eicosapentaenoyl-CoA  (peroxisome)
   Genes: ACAA1 or EHHADH or HSD17B4 or ACOX1

175. Beta Oxidation of Long Chain Fatty Acid, EC 4.2.1.74
   CoA + H2O + NAD+ + (5Z,8Z,11Z,14Z,17Z)-eicosapentaenoyl-CoA → acetyl-CoA + H+ + NADH + (6Z,9Z,12Z,15Z)-octadecatetraenoyl-CoA  (peroxisome)
   Genes: ACAA1 or EHHADH or HSD17B4 or ACOX1

176. Beta Oxidation of Long Chain Fatty Acid, EC 4.2.1.74
   5 CoA + 5 H2O + 5 NAD+ + O2 + (6Z,9Z,12Z,15Z)-octadecatetraenoyl-CoA → 5 acetyl-CoA + 5 H+ + H2O2 + 5 NADH + octanoyl-CoA  (peroxisome)
   Genes: ACAA1 or EHHADH or HSD17B4 or ACOX1

177. Fatty Acid Beta Oxidation (C8->C6), Peroxisomal
   CoA + H2O + NAD+ + O2 + octanoyl-CoA → acetyl-CoA + H+ + H2O2 + hexanoyl-CoA + NADH  (peroxisome)
   Genes: ACAA1 or EHHADH or HSD17B4 or ACOX1
   Evidence: PMID 11411544

178. Fatty Acid Beta Oxidation (C6->C4), Peroxisomal
   CoA + H2O + hexanoyl-CoA + NAD+ + O2 → acetyl-CoA + butyryl-CoA + H+ + H2O2 + NADH  (peroxisome)
   Genes: ACAA1 or EHHADH or HSD17B4 or ACOX1
   Evidence: PMID 11356164

179. Fatty Acid Beta Oxidation (C18:4->C16:4), Peroxisomal
   CoA + H2O + NAD+ + O2 + (6Z,9Z,12Z,15Z)-octadecatetraenoyl-CoA → acetyl-CoA + H+ + H2O2 + NADH + 4,7,10,13-Hexadecatetraenoyl Coenzyme A  (peroxisome)
   Genes: ACAA1 or EHHADH or HSD17B4 or ACOX1
   Evidence: PMID 20558530

180. Fatty Acid Beta Oxidation (C16:4->C16:5), Peroxisomal
   O2 + 4,7,10,13-Hexadecatetraenoyl Coenzyme A → H2O2 + 2,4,7,10,13-Hexadecapentaenoyl Coenzyme A  (peroxisome)
   Genes: ACOX1
   Evidence: PMID 18536048, 17458872

181. Fatty Acid Beta Oxidation (C16:5->C16:4), Peroxisomal
   H+ + NADPH + 2,4,7,10,13-Hexadecapentaenoyl Coenzyme A → NADP+ + 3,7,10,13-Hexadecatetraenoyl Coenzyme A  (peroxisome)
   Genes: DECR2
   Evidence: PMID 11514237

182. Isomerization (C16:4), Peroxisomal
   3,7,10,13-Hexadecatetraenoyl Coenzyme A → 2,7,10,13-Hexadecatetraenoyl Coenzyme A  (peroxisome)
   Genes: EHHADH or ECI2
   Evidence: PMID 2303409, 10419495

183. Fatty Acid Beta Oxidation (C16:4->C14:3), Peroxisomal
   CoA + H2O + NAD+ + 2,7,10,13-Hexadecatetraenoyl Coenzyme A → acetyl-CoA + H+ + NADH + 5,8,11-Tetradecatrienoyl Coenzyme A  (peroxisome)
   Genes: ACAA1 or EHHADH or HSD17B4
   Evidence: PMID 7876265, 20558530

184. Fatty Acid Beta Oxidation (C14:3->C12:3), Peroxisomal
   CoA + H2O + NAD+ + O2 + 5,8,11-Tetradecatrienoyl Coenzyme A → acetyl-CoA + H+ + H2O2 + NADH + 3,6,9-Dodecatrienoyl Coenzyme A  (peroxisome)
   Genes: ACAA1 or EHHADH or HSD17B4 or ACOX1
   Evidence: PMID 20558530

185. Isomerization (C12:3), Peroxisomal
   3,6,9-Dodecatrienoyl Coenzyme A → 2,6,9-Dodecatrienoyl Coenzyme A  (peroxisome)
   Genes: EHHADH or ECI2
   Evidence: PMID 2303409, 10419495

186. Fatty Acid Beta Oxidation (C12:3->C10:2), Peroxisomal
   CoA + H2O + NAD+ + 2,6,9-Dodecatrienoyl Coenzyme A → acetyl-CoA + H+ + NADH + 4,7-Decadienoyl Coenzyme A  (peroxisome)
   Genes: ACAA1 or EHHADH or HSD17B4
   Evidence: PMID 20558530, 20064629

187. Fatty Acid Beta Oxidation (C10:2->C10:3), Peroxisomal
   O2 + 4,7-Decadienoyl Coenzyme A → H2O2 + 2,4,7-Decatrienoyl Coenzyme A  (peroxisome)
   Genes: ACOX1
   Evidence: PMID 18536048, 17458872

188. Fatty Acid Beta Oxidation (C10:3->C10:2), Peroxisomal
   H+ + NADPH + 2,4,7-Decatrienoyl Coenzyme A → NADP+ + 3,7-Decadienoyl Coenzyme A  (peroxisome)
   Genes: DECR2
   Evidence: PMID 11514237

189. Isomerization (C10:2), Peroxisomal
   3,7-Decadienoyl Coenzyme A → 2,7-Decadienoyl Coenzyme A  (peroxisome)
   Genes: EHHADH or ECI2
   Evidence: PMID 2303409, 10419495

190. Fatty Acid Beta Oxidation (C10:2->C8:1), Peroxisomal
   CoA + H2O + NAD+ + 2,7-Decadienoyl Coenzyme A → acetyl-CoA + H+ + NADH + 5-Octenoyl Coenzyme A  (peroxisome)
   Genes: ACAA1 or EHHADH or HSD17B4
   Evidence: PMID 20558530

191. Fatty Acid Beta Oxidation (C8:1->C6:1), Peroxisomal
   CoA + H2O + NAD+ + O2 + 5-Octenoyl Coenzyme A → acetyl-CoA + H+ + H2O2 + NADH + 3-Hexenoyl Coenzyme A  (peroxisome)
   Genes: ACAA1 or EHHADH or HSD17B4 or ACOX1
   Evidence: PMID 20558530

192. Isomerization (C6:1), Peroxisomal
   3-Hexenoyl Coenzyme A → (2E)-hexenoyl-CoA  (peroxisome)
   Genes: EHHADH or ECI2
   Evidence: PMID 2303409, 10419495

193. Fatty Acid Beta Oxidation (C6:1->C4:0), Peroxisomal
   (2E)-hexenoyl-CoA + CoA + H2O + NAD+ → acetyl-CoA + butyryl-CoA + H+ + NADH  (peroxisome)
   Genes: ACAA1 or EHHADH or HSD17B4
   Evidence: PMID 20064629

194. Fatty Acid Beta Oxidation (C22:5->C22:6), Peroxisomal
   (4Z,7Z,10Z,13Z,16Z)-docosapentaenoyl-CoA + O2 → H2O2 + 2,4,7,10,13,16-Docosahexenoyl Coenzyme A  (peroxisome)
   Genes: ACOX1
   Evidence: PMID 18536048, 17458872

195. Fatty Acid Beta Oxidation (C22:6->C22:5), Peroxisomal
   H+ + NADPH + 2,4,7,10,13,16-Docosahexenoyl Coenzyme A → NADP+ + 3,7,10,13,16-Docosapentenoyl Coenzyme A  (peroxisome)
   Genes: DECR2
   Evidence: PMID 11514237

196. Isomerization (C22:5), Peroxisomal
   3,7,10,13,16-Docosapentenoyl Coenzyme A → 2,7,10,13,16-Docosapentenoyl Coenzyme A  (peroxisome)
   Genes: EHHADH or ECI2
   Evidence: PMID 2303409, 10419495

197. Fatty Acid Beta Oxidation (C22:5->C20:4), Peroxisomal
   CoA + H2O + NAD+ + 2,7,10,13,16-Docosapentenoyl Coenzyme A → acetyl-CoA + H+ + NADH + 5,8,11,14-Eicosatetraenoyl Coenzyme A  (peroxisome)
   Genes: ACAA1 or EHHADH or HSD17B4
   Evidence: PMID 20064629

198. Fatty Acid Beta Oxidation (C20:4->C20:5), Peroxisomal
   O2 + 5,8,11,14-Eicosatetraenoyl Coenzyme A → H2O2 + 2,5,8,11,14-Eicosapentaenoyl Coenzyme A  (peroxisome)
   Genes: ACOX1
   Evidence: PMID 18536048, 17458872

199. Fatty Acid Beta Oxidation (C20:5->C18:4), Peroxisomal
   CoA + H2O + NAD+ + 2,5,8,11,14-Eicosapentaenoyl Coenzyme A → acetyl-CoA + H+ + NADH + 3,6,9,12-Octadecatetraenoyl Coenzyme A  (peroxisome)
   Genes: ACAA1 or EHHADH or HSD17B4
   Evidence: PMID 20064629

200. Isomerization (C18:4), Peroxisomal
   3,6,9,12-Octadecatetraenoyl Coenzyme A → 2,6,9,12-Octadecatetraenoyl Coenzyme A  (peroxisome)
   Genes: EHHADH or ECI2
   Evidence: PMID 2303409, 10419495

201. Fatty Acid Beta Oxidation (C18:4->C16:3), Peroxisomal
   CoA + H2O + NAD+ + 2,6,9,12-Octadecatetraenoyl Coenzyme A → acetyl-CoA + H+ + NADH + 4,7,10-Hexadecatrienoyl Coenzyme A  (peroxisome)
   Genes: ACAA1 or EHHADH or HSD17B4
   Evidence: PMID 20064629

202. Fatty Acid Beta Oxidation (C16:3->C16:4), Peroxisomal
   O2 + 4,7,10-Hexadecatrienoyl Coenzyme A → H2O2 + 2,4,7,10-Hexadecatetraenoyl Coenzyme A  (peroxisome)
   Genes: ACOX1
   Evidence: PMID 18536048, 17458872

203. Fatty Acid Beta Oxidation (C16:4->C16:3), Peroxisomal
   H+ + NADPH + 2,4,7,10-Hexadecatetraenoyl Coenzyme A → NADP+ + 3,7,10-Hexadecatrienoyl Coenzyme A  (peroxisome)
   Genes: DECR2
   Evidence: PMID 11514237

204. Isomerization (C16:3), Peroxisomal
   3,7,10-Hexadecatrienoyl Coenzyme A → 2,7,10-Hexadecatrienoyl Coenzyme A  (peroxisome)
   Genes: EHHADH or ECI2
   Evidence: PMID 2303409, 10419495

205. Fatty Acid Beta Oxidation (C16:3->C14:2), Peroxisomal
   CoA + H2O + NAD+ + 2,7,10-Hexadecatrienoyl Coenzyme A → acetyl-CoA + H+ + NADH + 5,8-Tetradecadienoyl Coenzyme A  (peroxisome)
   Genes: ACAA1 or EHHADH or HSD17B4
   Evidence: PMID 20558530

206. Fatty Acid Beta Oxidation (C14:2->C12:2), Peroxisomal
   CoA + H2O + NAD+ + O2 + 5,8-Tetradecadienoyl Coenzyme A → acetyl-CoA + H+ + H2O2 + NADH + 3,6-Dodecadienoyl Coenzyme A  (peroxisome)
   Genes: ACAA1 or EHHADH or HSD17B4 or ACOX1
   Evidence: PMID 20558530

207. Isomerization (C12:2), Peroxisomal
   3,6-Dodecadienoyl Coenzyme A → 2,6-Dodecadienoyl Coenzyme A  (peroxisome)
   Genes: EHHADH or ECI2
   Evidence: PMID 2303409, 10419495

208. Fatty Acid Beta Oxidation (C12:2->C10:1), Peroxisomal
   CoA + H2O + NAD+ + 2,6-Dodecadienoyl Coenzyme A → 4-cis-decenoyl-CoA + acetyl-CoA + H+ + NADH  (peroxisome)
   Genes: ACAA1 or EHHADH or HSD17B4
   Evidence: PMID 20558530

209. RE1519X, EC 1.3.99.13
   4-cis-decenoyl-CoA + FAD ⇌ 2-trans-4-cis-decadienoyl-CoA + FADH2  (peroxisome)
   Genes: ACOX3 or ACOX1
   Evidence: PMID 10407780, 11356167, 8973539

210. Fatty Acid Beta Oxidation (C10:2->C10:1), Peroxisomal
   2-trans-4-cis-decadienoyl-CoA + H+ + NADPH → NADP+ + trans-3-decenoyl-CoA  (peroxisome)
   Genes: DECR2
   Evidence: PMID 11514237

211. Fatty Acid Beta Oxidation (C10:1->C10:2), Peroxisomal
   4-cis-decenoyl-CoA + O2 → 2-trans-4-cis-decadienoyl-CoA + H2O2  (peroxisome)
   Genes: ACOX1
   Evidence: PMID 18536048, 17458872

212. Beta Oxidation of Long Chain Fatty Acid, EC 4.2.1.74
   (6Z,9Z,12Z,15Z,18Z,21Z)-tetracosahexaenoyl-CoA + CoA + H2O + NAD+ + O2 → (4Z,7Z,10Z,13Z,16Z,19Z)-docosahexaenoyl-CoA + acetyl-CoA + H+ + H2O2 + NADH  (peroxisome)
   Genes: ACAA1 or EHHADH or HSD17B4 or ACOX1

213. Beta Oxidation of Long Chain Fatty Acid, EC 4.2.1.74
   (4Z,7Z,10Z,13Z,16Z,19Z)-docosahexaenoyl-CoA + CoA + H2O + NAD+ → acetyl-CoA + H+ + NADH + (5Z,8Z,11Z,14Z,17Z)-eicosapentaenoyl-CoA  (peroxisome)
   Genes: ACAA1 or EHHADH or HSD17B4 or ACOX1

214. Beta Oxidation of Long Chain Fatty Acid, EC 4.2.1.74
   CoA + H2O + hexacosanoyl-CoA + NAD+ + O2 → acetyl-CoA + H+ + H2O2 + NADH + tetracosanoyl-CoA  (peroxisome)
   Genes: ACAA1 or EHHADH or HSD17B4 or ACOX1

215. Beta Oxidation of Long Chain Fatty Acid, EC 4.2.1.74
   2 CoA + 2 H2O + 2 NAD+ + 2 O2 + tetracosanoyl-CoA → 2 acetyl-CoA + eicosanoyl-CoA + 2 H+ + 2 H2O2 + 2 NADH  (peroxisome)
   Genes: ACAA1 or EHHADH or HSD17B4 or ACOX1

216. Beta Oxidation of Long Chain Fatty Acid, EC 4.2.1.74
   CoA + eicosanoyl-CoA + H2O + NAD+ + O2 → acetyl-CoA + H+ + H2O2 + NADH + stearoyl-CoA  (peroxisome)
   Genes: ACAA1 or EHHADH or HSD17B4 or ACOX1

217. Beta Oxidation of Long Chain Fatty Acid, EC 2.3.1.16
   CoA + H2O + NAD+ + O2 + stearoyl-CoA → acetyl-CoA + H+ + H2O2 + NADH + palmitoyl-CoA  (peroxisome)
   Genes: ACAA1 or EHHADH or HSD17B4 or ACOX1

218. Beta Oxidation of Long Chain Fatty Acid, EC 4.2.1.74
   4 CoA + 4 H2O + 4 NAD+ + 4 O2 + palmitoyl-CoA → 4 acetyl-CoA + 4 H+ + 4 H2O2 + 4 NADH + octanoyl-CoA  (peroxisome)
   Genes: ACAA1 or EHHADH or HSD17B4 or ACOX1

219. Palmitoyl Coenzyme A:L-Carnitine O-Palmitoyltransferase, EC 2.3.1.21
   L-carnitine + palmitoyl-CoA ⇌ CoA + L-palmitoylcarnitine  (peroxisome)
   Genes: CPT1A or CPT2
   Evidence: PMID 1735445, 1988962, 2355017, 6361812, 7892212

220. Fatty Acid Beta Oxidation (C16->C14), Peroxisomal
   CoA + H2O + NAD+ + O2 + palmitoyl-CoA → acetyl-CoA + H+ + H2O2 + myristoyl-CoA + NADH  (peroxisome)
   Genes: ACAA1 or EHHADH or HSD17B4 or ACOX1
   Evidence: PMID 11411544, 7876265

221. Fatty Acid Beta Oxidation (C14->C12), Peroxisomal
   CoA + H2O + myristoyl-CoA + NAD+ + O2 → acetyl-CoA + H+ + H2O2 + lauroyl-CoA + NADH  (peroxisome)
   Genes: ACAA1 or EHHADH or HSD17B4 or ACOX1
   Evidence: PMID 11411544

222. Fatty Acid Beta Oxidation (C12->C10), Peroxisomal
   CoA + H2O + lauroyl-CoA + NAD+ + O2 → acetyl-CoA + decanoyl-CoA + H+ + H2O2 + NADH  (peroxisome)
   Genes: ACAA1 or EHHADH or HSD17B4 or ACOX1
   Evidence: PMID 11411544

223. Fatty Acid Beta Oxidation (C10->C8), Peroxisomal
   CoA + decanoyl-CoA + H2O + NAD+ + O2 → acetyl-CoA + H+ + H2O2 + NADH + octanoyl-CoA  (peroxisome)
   Genes: ACAA1 or EHHADH or HSD17B4 or ACOX1
   Evidence: PMID 11411544

224. Fatty Acid Beta Oxidation (C24->C22), Peroxisomal
   CoA + H2O + NAD+ + O2 + tetracosanoyl-CoA → acetyl-CoA + docosanoyl-CoA + H+ + H2O2 + NADH  (peroxisome)
   Genes: ACAA1 or EHHADH or HSD17B4 or ACOX1

225. Fatty Acid Beta Oxidation (C22->C20), Peroxisomal
   CoA + docosanoyl-CoA + H2O + NAD+ + O2 → acetyl-CoA + eicosanoyl-CoA + H+ + H2O2 + NADH  (peroxisome)
   Genes: ACAA1 or EHHADH or HSD17B4 or ACOX1
   Evidence: PMID 11124748

226. Heptadecanoate Transport into the Mitochondria, EC 1.1.1.88
   heptadecanoylcarnitine [cytosol] ⇌ heptadecanoylcarnitine [mitochondria]
   Genes: SLC25A20
   Evidence: PMID 14598172

227. Lecithin-Cholesterol Acyltransferase, EC 2.3.1.43
   cholesterol + PC-LD pool → cholesterol-ester pool + 2-lysolecithin pool  (extracellular)
   Genes: LCAT
   Evidence: PMID 11435418, 11966470

228. Transport into the Mitochondria (Carnitine), EC 4.4.1.5
   (6Z,9Z)-octadecadienoylcarnitine [cytosol] ⇌ (6Z,9Z)-octadecadienoylcarnitine [mitochondria]
   Genes: SLC25A20

229. Transport into the Mitochondria (Carnitine)
   linoleic-carnitine [cytosol] ⇌ linoleic-carnitine [mitochondria]
   Genes: SLC25A20

230. Carnitine O-Palmitoyltransferase, EC 2.3.1.21
   L-carnitine + linolenoyl-CoA ⇌ CoA + Alpha-Linolenyl Carnitine  (cytosol)
   Genes: CPT1A or CPT1C or CPT1B

231. Transport into the Mitochondria (Carnitine)
   Alpha-Linolenyl Carnitine [cytosol] ⇌ Alpha-Linolenyl Carnitine [mitochondria]
   Genes: SLC25A20

232. Transport into the Mitochondria (Carnitine)
   gamma-linolenoylcarnitine [cytosol] ⇌ gamma-linolenoylcarnitine [mitochondria]
   Genes: SLC25A20

233. Lipase, Extracellular, EC 3.1.1.23
   H2O + 1-acylglycerol-3P-LD-TG1 pool → glycerol + H+ + R Total 2 Position  (extracellular)
   Genes: LIPC
   Evidence: PMID 14630921

234. Transport into the Mitochondria from Cytosol (Carnitine)
   O-propanoylcarnitine [cytosol] ⇌ O-propanoylcarnitine [mitochondria]
   Genes: SLC25A20
   Evidence: PMID 7654220

235. Pentadecanoate Transport into the Mitochondria, EC 4.2.1.17
   pentadecanoylcarnitine [cytosol] ⇌ pentadecanoylcarnitine [mitochondria]
   Genes: SLC25A20
   Evidence: PMID 14598172

236. Carnitine Fatty-Acyl Transferase, EC 2.3.1.21
   L-carnitine + R Total 2 Coenzyme A ⇌ CoA + R Total 2 Carnitine  (cytosol)
   Genes: CPT1A or CPT1C or CPT1B
   Evidence: PMID 1988962

237. R Group Transport into the Mitochondria, EC 1.7.14.1
   R Total 2 Carnitine [cytosol] ⇌ R Total 2 Carnitine [mitochondria]
   Genes: SLC25A20
   Evidence: PMID 14598172

238. Carnitine Fatty-Acyl Transferase, EC 2.3.1.21
   L-carnitine + R Total 3 Coenzyme A ⇌ CoA + R Total 3 Carnitine  (cytosol)
   Genes: CPT1A or CPT1C or CPT1B
   Evidence: PMID 1988962

239. R Group Transport into the Mitochondria, EC 5.3.1.6
   R Total 3 Carnitine [cytosol] ⇌ R Total 3 Carnitine [mitochondria]
   Genes: SLC25A20
   Evidence: PMID 14598172

240. Carnitine Fatty-Acyl Transferase, EC 2.3.1.21
   L-carnitine + R Total Coenzyme A ⇌ CoA + R Total Carnitine  (cytosol)
   Genes: CPT1A or CPT1C or CPT1B
   Evidence: PMID 1988962

241. R Group Transport into the Mitochondria
   R Total Carnitine [cytosol] ⇌ R Total Carnitine [mitochondria]
   Genes: SLC25A20
   Evidence: PMID 14598172

242. Transport into the Mitochondria (Carnitine), EC 2.4.99.7
   (6Z,9Z,12Z,15Z)-octadecatetraenoylcarnitine [cytosol] ⇌ (6Z,9Z,12Z,15Z)-octadecatetraenoylcarnitine [mitochondria]
   Genes: SLC25A20

243. Transport into the Mitochondria (Carnitine)
   (9Z,12Z,15Z,18Z,21Z)-tetracosapentaenoylcarnitine [cytosol] ⇌ (9Z,12Z,15Z,18Z,21Z)-tetracosapentaenoylcarnitine [mitochondria]
   Genes: SLC25A20

244. Transport into the Mitochondria (Carnitine), EC 3.6.1.15
   (6Z,9Z,12Z,15Z,18Z)-tetracosapentaenoylcarnitine [cytosol] ⇌ (6Z,9Z,12Z,15Z,18Z)-tetracosapentaenoylcarnitine [mitochondria]
   Genes: SLC25A20

245. Transport into the Mitochondria (Carnitine)
   (9Z,12Z,15Z,18Z)-tetracosatetraenoylcarnitine [cytosol] ⇌ (9Z,12Z,15Z,18Z)-tetracosatetraenoylcarnitine [mitochondria]
   Genes: SLC25A20

246. Transport into the Mitochondria (Carnitine), EC 1.11.1.7
   (5Z,8Z,11Z,14Z,17Z)-eicosapentaenoylcarnitine [cytosol] ⇌ (5Z,8Z,11Z,14Z,17Z)-eicosapentaenoylcarnitine [mitochondria]
   Genes: SLC25A20

247. Palmitoyl Coenzyme A:L-Carnitine O-Palmitoyltransferase, EC 2.3.1.21
   L-carnitine + linoleoyl-CoA → CoA + linoleic-carnitine  (peroxisome)
   Genes: CPT1A or CPT2
   Evidence: PMID 1735445, 1988962, 2355017, 6361812, 7892212

248. Long-Chain-Fatty-Acid---Coa Ligase, EC 6.2.1.3
   ATP + CoA + palmitolate → AMP + PPi + (2E)-hexadecenoyl-CoA  (endoplasmic reticulum)
   Genes: ACSL4 or ACSL3 or ACSBG2 or SLC27A2 or ACSL1 or ACSL6 or ACSL5
   Evidence: PMID 8584017

249. Long-Chain-Fatty-Acid---Coa Ligase, EC 6.2.1.3
   ATP + CoA + palmitolate → AMP + PPi + (2E)-hexadecenoyl-CoA  (cytosol)
   Genes: ACSL4 or ACSL3 or ACSBG2 or SLC27A2 or ACSL1 or ACSL6 or ACSL5
   Evidence: PMID 8584017

250. Carnitine O-Palmitoyltransferase, EC 2.3.1.21
   L-carnitine + (2E)-hexadecenoyl-CoA ⇌ CoA + hexadecenoylcarnitine(9)  (cytosol)
   Genes: CPT1A or CPT1C or CPT1B

251. C161 Transport into the Mitochondria, EC 2.3.1.21
   hexadecenoylcarnitine(9) [cytosol] ⇌ hexadecenoylcarnitine(9) [mitochondria]
   Genes: SLC25A20

252. Long-Chain-Fatty-Acid---Coa Ligase, EC 6.2.1.3
   ATP + CoA + 8 H+ + stearidonic acid → AMP + PPi + stearoyl-CoA  (endoplasmic reticulum)
   Genes: ACSL4 or ACSL3 or ACSBG2 or SLC27A2 or ACSL1 or ACSL6 or ACSL5
   Evidence: PMID 8584017

253. Long-Chain-Fatty-Acid---Coa Ligase, EC 6.2.1.3
   ATP + CoA + linolenate → AMP + gamma-linolenoyl-CoA + PPi  (endoplasmic reticulum)
   Genes: ACSL4 or ACSL3 or ACSBG2 or SLC27A2 or ACSL1 or ACSL6 or ACSL5
   Evidence: PMID 8584017

254. Long-Chain-Acyl Coenzyme A Dehydrogenase, EC 2.3.1.86
   3-oxooleoyl-CoA + CoA → acetyl-CoA + palmitoleoyl-CoA  (mitochondria)
   Genes: ACAA1 or HADHB or ACAA2

255. RE1516X, EC 1.3.99.13
   FAD + linoleoyl-CoA ⇌ FADH2 + trans,cis,cis-2,9,12-octadecatrienoyl-CoA  (peroxisome)
   Genes: ACOX3 or ACOX1
   Evidence: PMID 10407780, 11356167, 8973539

256. RE1517X, EC 1.3.99.13
   cis,cis-palmito-7,10-dienoyl-CoA + FAD ⇌ FADH2 + trans,cis,cis-2,7,10-hexadecatrienoyl-CoA  (peroxisome)
   Genes: ACOX3 or ACOX1
   Evidence: PMID 10407780, 11356167, 8973539

257. RE1518X, EC 1.3.99.13
   cis,cis-myristo-5,8-dienoyl-CoA + FAD ⇌ FADH2 + trans-2-cis,cis-5,8-tetradecatrienoyl-CoA  (peroxisome)
   Genes: ACOX3 or ACOX1
   Evidence: PMID 10407780, 11356167, 8973539

258. Dodecenoyl Coenzyme A Isomerase, EC 5.3.3.8
   cis,cis-3,6-dodecadienoyl-CoA ⇌ trans,cis-lauro-2,6-dienoyl-CoA  (peroxisome)
   Genes: EHHADH or ECI2
   Evidence: PMID 10407780

259. Long-Chain-Fatty-Acid- Coenzyme A Ligase, EC 6.2.1.3
   ATP + CoA + palmitolate → AMP + palmitoleoyl-CoA + PPi  (mitochondria)
   Genes: ACSL4 or ACSL3 or ACSL1 or ACSL6 or ACSL5
   Evidence: PMID 10479480, 9784915

260. RE2913X, EC 1.3.99.3
   FAD + palmitoleoyl-CoA ⇌ FADH2 + trans,cis-hexadeca-2,9-dienoyl-CoA  (peroxisome)
   Genes: ACOX3 or ACOX1
   Evidence: PMID 1047780, 11135616, 8973539

261. RE2914X, EC 1.3.99.3
   (7Z)-tetradecenoyl-CoA + FAD ⇌ FADH2 + trans,cis-myristo-2,7-dienoyl-CoA  (peroxisome)
   Genes: ACOX3 or ACOX1
   Evidence: PMID 1047780, 11135616, 8973539

262. Acyl Coenzyme A Oxidase, EC 1.3.3.6
   cis,cis-myristo-5,8-dienoyl-CoA + O2 → H2O2 + trans-2-cis,cis-5,8-tetradecatrienoyl-CoA  (mitochondria)
   Genes: ACOX1
   Evidence: PMID 10407780, 7775433

263. Dodecenoyl Coenzyme A Isomerase, EC 5.3.3.8
   trans-2-cis,cis-5,8-tetradecatrienoyl-CoA ⇌ (3E,5Z,8Z)-Tetradecatrienoyl Coenzyme A  (mitochondria)
   Genes: EHHADH or ECI1 or ECI2
   Evidence: PMID 10407780, 7775433

264. RE3000M, EC 2.3.1.16
   (3E,5Z,8Z)-Tetradecatrienoyl Coenzyme A ⇌ Trans-2-Cis,Cis-4,8-Tetradecatrienoyl Coenzyme A  (mitochondria)
   Genes: ECH1
   Evidence: PMID 10407780, 7775433

265. 2,4-Dienoyl Coenzyme A Reductase (NADPH), EC 1.3.1.34
   H+ + NADPH + Trans-2-Cis,Cis-4,8-Tetradecatrienoyl Coenzyme A ⇌ NADP+ + Trans-3-Cis-8-Tetradecadienoyl Coenzyme A  (mitochondria)
   Genes: DECR1
   Evidence: PMID 10407780, 7775433

266. Dodecenoyl Coenzyme A Isomerase, EC 5.3.3.8
   Trans-2-Cis-8-Tetradecadienoyl Coenzyme A ⇌ Trans-3-Cis-8-Tetradecadienoyl Coenzyme A  (mitochondria)
   Genes: EHHADH or ECI1 or ECI2
   Evidence: PMID 10407780, 7775433

267. Enoyl Coenzyme A Hydratase, EC 4.2.1.17
   H2O + Trans-2-Cis-8-Tetradecadienoyl Coenzyme A ⇌ (3S)-3-Hydroxy-Cis-8-Tetradecenoyl Coenzyme A  (mitochondria)
   Genes: HADHA or EHHADH or ECHS1 or HADHB
   Evidence: PMID 10407780, 7775433

268. 3-Hydroxyacyl Coenzyme A Dehydrogenase, EC 1.1.1.35
   NAD+ + (3S)-3-Hydroxy-Cis-8-Tetradecenoyl Coenzyme A ⇌ H+ + NADH + 3-Oxo-Cis-8-Tetradecenoyl Coenzyme A  (mitochondria)
   Genes: HSD17B10 or EHHADH or HSD17B4 or HADH
   Evidence: PMID 10407780, 7775433

269. Phytanate- Coenzyme A Ligase, EC 6.2.1.24
   ATP + CoA + phytanic acid ⇌ AMP + PPi + 3(S)-Phytanoyl Coenzyme A  (peroxisome)
   Genes: SLC27A2
   Evidence: PMID 11356164

270. Phytanoyl Coenzyme A Dioxygenase, EC 1.14.11.18
   AKG + O2 + 3(S)-Phytanoyl Coenzyme A → CO2 + succinate + 3(S)-2-Hydroxyphytanoyl Coenzyme A  (peroxisome)
   Genes: PHYH
   Evidence: PMID 8954107

271. RE3072X, EC 1.2.1.3
   3(S)-2-Hydroxyphytanoyl Coenzyme A ⇌ 2(S)-pristanal + formyl-CoA  (peroxisome)
   Genes: HACL1
   Evidence: PMID 10468558

272. RE3110R, EC 3.3.2.9
   (6Z,9Z,12Z,15Z)-octadecatetraenoyl-CoA + H+ + malonyl-CoA → CO2 + CoA + 3-keto-eicosa-8,11,14,17-all-cis-tetraenoyl-CoA  (endoplasmic reticulum)
   Genes: ELOVL5 or ELOVL1 or ELOVL6 or ELOVL2
   Evidence: PMID 10970790

Subsystem: Fatty acid oxidation